YK0001 (franciscozorrilla/melanie_screen_GEMs): Transport, Inner Membrane
Organism: an organism or community that the file does not name
137 reactions and 66 genes.
The model file names no subsystems; reactions are grouped by the subsystem or pathway that their identifiers have in BiGG, VMH, KEGG or MetaCyc, so a group may be only a fragment of its pathway.

1. 1,2 diacylglycerol transport via flipping (periplasm to cytoplasm, n-C14:1)
   1,2-Diacyl-sn-glycerol (ditetradec-7-enoyl, n-C14:1) [periplasm] → 1,2-Diacyl-sn-glycerol (ditetradec-7-enoyl, n-C14:1) [cytosol]

2. 1,2 diacylglycerol transport via flipping (periplasm to cytoplasm, n-C16:1)
   1,2-Diacyl-sn-glycerol (dihexadec-9-enoyl, n-C16:1) [periplasm] → 1,2-Diacyl-sn-glycerol (dihexadec-9-enoyl, n-C16:1) [cytosol]

3. 1,2 diacylglycerol transport via flipping (periplasm to cytoplasm, n-C18:0)
   1,2-Diacyl-sn-glycerol (dioctadecanoyl, n-C18:0) [periplasm] → 1,2-Diacyl-sn-glycerol (dioctadecanoyl, n-C18:0) [cytosol]

4. 1,2 diacylglycerol transport via flipping (periplasm to cytoplasm, n-C18:1)
   1,2-Diacyl-sn-glycerol (dioctadec-11-enoyl, n-C18:1) [periplasm] → 1,2-Diacyl-sn-glycerol (dioctadec-11-enoyl, n-C18:1) [cytosol]

5. 2-Acyl-sn-glycero-3-phosphatidate (n-C14:0) transporter via facilitated diffusion (periplasm)
   2-tetradecanoyl-sn-glycerol 3-phosphate [periplasm] → 2-tetradecanoyl-sn-glycerol 3-phosphate [cytosol]

6. 2-Acyl-sn-glycero-3-phosphatidate (n-C14:1) transporter via facilitated diffusion (periplasm)
   2-tetradec-7-enoyl-sn-glycerol 3-phosphate [periplasm] → 2-tetradec-7-enoyl-sn-glycerol 3-phosphate [cytosol]

7. 2-Acyl-sn-glycero-3-phosphoethanolamine (n-C12:0) transporter via facilitated diffusion (periplasm)
   2-Acyl-sn-glycero-3-phosphoethanolamine (n-C12:0) [periplasm] → 2-Acyl-sn-glycero-3-phosphoethanolamine (n-C12:0) [cytosol]

8. 2-Acyl-sn-glycero-3-phosphoethanolamine (n-C14:0) transporter via facilitated diffusion (periplasm)
   2-Acyl-sn-glycero-3-phosphoethanolamine (n-C14:0) [periplasm] → 2-Acyl-sn-glycero-3-phosphoethanolamine (n-C14:0) [cytosol]

9. 2-Acyl-sn-glycero-3-phosphoethanolamine (n-C14:1) transporter via facilitated diffusion (periplasm)
   2-Acyl-sn-glycero-3-phosphoethanolamine (n-C14:1) [periplasm] → 2-Acyl-sn-glycero-3-phosphoethanolamine (n-C14:1) [cytosol]

10. 2-Acyl-sn-glycero-3-phosphoethanolamine (n-C16:0) transporter via facilitated diffusion (periplasm)
   2-Acyl-sn-glycero-3-phosphoethanolamine (n-C16:0) [periplasm] → 2-Acyl-sn-glycero-3-phosphoethanolamine (n-C16:0) [cytosol]

11. 2-Acyl-sn-glycero-3-phosphoethanolamine (n-C16:1) transporter via facilitated diffusion (periplasm)
   2-Acyl-sn-glycero-3-phosphoethanolamine (n-C16:1) [periplasm] → 2-Acyl-sn-glycero-3-phosphoethanolamine (n-C16:1) [cytosol]

12. 2-Acyl-sn-glycero-3-phosphoethanolamine (n-C18:0) transporter via facilitated diffusion (periplasm)
   2-Acyl-sn-glycero-3-phosphoethanolamine (n-C18:0) [periplasm] → 2-Acyl-sn-glycero-3-phosphoethanolamine (n-C18:0) [cytosol]

13. 2-Acyl-sn-glycero-3-phosphoethanolamine (n-C18:1) transporter via facilitated diffusion (periplasm)
   2-Acyl-sn-glycero-3-phosphoethanolamine (n-C18:1) [periplasm] → 2-Acyl-sn-glycero-3-phosphoethanolamine (n-C18:1) [cytosol]

14. 2-Acyl-sn-glycero-3-phosphoglycerol (n-C12:0) transporter via facilitated diffusion (periplasm)
   2-Acyl-sn-glycero-3-phosphoglycerol (n-C12:0) [periplasm] → 2-Acyl-sn-glycero-3-phosphoglycerol (n-C12:0) [cytosol]

15. 2-Acyl-sn-glycero-3-phosphoglycerol (n-C14:0) transporter via facilitated diffusion (periplasm)
   2-Acyl-sn-glycero-3-phosphoglycerol (n-C14:0) [periplasm] → 2-Acyl-sn-glycero-3-phosphoglycerol (n-C14:0) [cytosol]

16. 2-Acyl-sn-glycero-3-phosphoglycerol (n-C14:1) transporter via facilitated diffusion (periplasm)
   2-Acyl-sn-glycero-3-phosphoglycerol (n-C14:1) [periplasm] → 2-Acyl-sn-glycero-3-phosphoglycerol (n-C14:1) [cytosol]

17. 2-Acyl-sn-glycero-3-phosphoglycerol (n-C16:0) transporter via facilitated diffusion (periplasm)
   2-Acyl-sn-glycero-3-phosphoglycerol (n-C16:0) [periplasm] → 2-Acyl-sn-glycero-3-phosphoglycerol (n-C16:0) [cytosol]

18. 2-Acyl-sn-glycero-3-phosphoglycerol (n-C16:1) transporter via facilitated diffusion (periplasm)
   2-Acyl-sn-glycero-3-phosphoglycerol (n-C16:1) [periplasm] → 2-Acyl-sn-glycero-3-phosphoglycerol (n-C16:1) [cytosol]

19. 2-Acyl-sn-glycero-3-phosphoglycerol (n-C18:0) transporter via facilitated diffusion (periplasm)
   2-Acyl-sn-glycero-3-phosphoglycerol (n-C18:0) [periplasm] → 2-Acyl-sn-glycero-3-phosphoglycerol (n-C18:0) [cytosol]

20. 2-Acyl-sn-glycero-3-phosphoglycerol (n-C18:1) transporter via facilitated diffusion (periplasm)
   2-Acyl-sn-glycero-3-phosphoglycerol (n-C18:1) [periplasm] → 2-Acyl-sn-glycero-3-phosphoglycerol (n-C18:1) [cytosol]

21. 2DHGLCNkt tpp
   H+ [periplasm] + 2-Dehydro-D-gluconate [periplasm] → H+ [cytosol] + 2-Dehydro-D-gluconate [cytosol]

22. 3,4DHBZ1t LPAREN pp RPAREN
   H+ [periplasm] + 3,4-Dihydroxybenzoate [periplasm] ⇌ H+ [cytosol] + 3,4-Dihydroxybenzoate [cytosol]
   Genes: NZ_CP059048_1_540

23. 3 Phospho D glycerate phosphate antiporter periplasm
   Phosphate [cytosol] + 3-Phospho-D-glycerate [periplasm] → 3-Phospho-D-glycerate [cytosol] + Phosphate [periplasm]
   Genes: NZ_CP059048_1_434

24. 4 hydroxyphenylacetate transport in via proton symport periplasm
   H+ [periplasm] + 4-Hydroxyphenylacetate [periplasm] → H+ [cytosol] + 4-Hydroxyphenylacetate [cytosol]
   Genes: NZ_CP059048_1_1370

25. Adenine transport via proton symport (reversible) (periplasm)
   Adenine [periplasm] + H+ [periplasm] ⇌ Adenine [cytosol] + H+ [cytosol]
   Genes: NZ_CP059048_1_1752

26. L-alanine transport via ABC system (periplasm)
   ATP [cytosol] + H2O [cytosol] + L-Alanine [periplasm] → ADP [cytosol] + L-Alanine [cytosol] + H+ [cytosol] + Phosphate [cytosol]
   Genes: NZ_CP059048_1_1845

27. D-alanyl-D-alanine (DalaDala) transport via ABC system (periplasm)
   ATP [cytosol] + H2O [cytosol] + D-Alanyl-D-alanine [periplasm] → ADP [cytosol] + D-Alanyl-D-alanine [cytosol] + H+ [cytosol] + Phosphate [cytosol]
   Genes: NZ_CP059048_1_1866 and NZ_CP059048_1_1867

28. L-alanine transport in via proton symport (periplasm)
   L-Alanine [periplasm] + H+ [periplasm] → L-Alanine [cytosol] + H+ [cytosol]
   Genes: NZ_CP059048_1_313

29. L-arabinose transport via proton antiport (periplasm)
   L-Arabinose [cytosol] + H+ [periplasm] → H+ [cytosol] + L-Arabinose [periplasm]
   Genes: NZ_CP059048_1_290

30. L-arginine transport via ABC system (periplasm), EC 3.6.3.21
   ATP [cytosol] + H2O [cytosol] + L-Arginine [periplasm] → ADP [cytosol] + L-Arginine [cytosol] + H+ [cytosol] + Phosphate [cytosol]
   Genes: NZ_CP059048_1_11 or NZ_CP059048_1_1781 or NZ_CP059048_1_639

31. Arginine/ornithine antiporter (periplasm)
   Ornithine [cytosol] + L-Arginine [periplasm] ⇌ L-Arginine [cytosol] + Ornithine [periplasm]
   Genes: NZ_CP059048_1_2085

32. Ornithine transport via ABC system (periplasm), EC 3.6.3.21
   ATP [cytosol] + H2O [cytosol] + Ornithine [periplasm] → ADP [cytosol] + H+ [cytosol] + Ornithine [cytosol] + Phosphate [cytosol]
   Genes: NZ_CP059048_1_11 or NZ_CP059048_1_639

33. Arsenite transporter via sodium antiport (periplasm)
   Arsenite [cytosol] + Sodium [periplasm] → Sodium [cytosol] + Arsenite [periplasm]

34. Arsenite efflux via ATP hydrolysis (periplasm), EC 3.6.3.16
   Arsenite [cytosol] + ATP [cytosol] + H2O [cytosol] → ADP [cytosol] + H+ [cytosol] + Phosphate [cytosol] + Arsenite [periplasm]

35. Arsenate reversible transport via symport (periplasm)
   H+ [periplasm] + Arsenate [periplasm] ⇌ Arsenate [cytosol] + H+ [cytosol]

36. L-aspartate transport via ABC system (periplasm), EC 3.6.3.21
   ATP [cytosol] + H2O [cytosol] + L-Aspartate [periplasm] → ADP [cytosol] + L-Aspartate [cytosol] + H+ [cytosol] + Phosphate [cytosol]
   Genes: NZ_CP059048_1_2048 or NZ_CP059048_1_2290

37. Bicarbonate transport via ABC system (periplasm)
   ATP [cytosol] + H2O [cytosol] + Bicarbonate [periplasm] → ADP [cytosol] + H+ [cytosol] + Bicarbonate [cytosol] + Phosphate [cytosol]
   Genes: NZ_CP059048_1_1716 and NZ_CP059048_1_1717

38. L-Cysteinylglycine (Cys-Gly) transport via ABC system (periplasm)
   ATP [cytosol] + H2O [cytosol] + Cys-Gly [periplasm] → ADP [cytosol] + Cys-Gly [cytosol] + H+ [cytosol] + Phosphate [cytosol]
   Genes: NZ_CP059048_1_1866 and NZ_CP059048_1_1867

39. Choline transport via ABC system (periplasm)
   ATP [cytosol] + H2O [cytosol] + Choline [periplasm] → ADP [cytosol] + Choline [cytosol] + H+ [cytosol] + Phosphate [cytosol]
   Genes: NZ_CP059048_1_917

40. L-carnitine transport via ABC system (periplasm)
   ATP [cytosol] + H2O [cytosol] + L-Carnitine [periplasm] → ADP [cytosol] + L-Carnitine [cytosol] + H+ [cytosol] + Phosphate [cytosol]
   Genes: NZ_CP059048_1_917

41. L-carnitine outward transport (H+ antiport)
   L-Carnitine [periplasm] + H+ [periplasm] ⇌ L-Carnitine [cytosol] + H+ [cytosol]

42. Carnitine/butyrobetaine antiporter (periplasm)
   Gamma-butyrobetaine [cytosol] + L-Carnitine [periplasm] → L-Carnitine [cytosol] + Gamma-butyrobetaine [periplasm]

43. Copper transport via ABC system (periplasm), EC 3.6.3.4
   ATP [cytosol] + H2O [cytosol] + Cu2+ [periplasm] → ADP [cytosol] + Cu2+ [cytosol] + H+ [cytosol] + Phosphate [cytosol]

44. Cytidine transport in via proton symport (periplasm)
   Cytidine [periplasm] + H+ [periplasm] ⇌ Cytidine [cytosol] + H+ [cytosol]

45. D-alanine transport in via proton symport (periplasm)
   D-Alanine [periplasm] + H+ [periplasm] → D-Alanine [cytosol] + H+ [cytosol]
   Genes: NZ_CP059048_1_313

46. D-arabinose transport via proton antiport (periplasm)
   H+ [periplasm] + D Arabinose [cytosol] → H+ [cytosol] + D Arabinose [periplasm]
   Genes: NZ_CP059048_1_1072 or NZ_CP059048_1_290

47. D-serine transport in via proton symport (periplasm)
   H+ [periplasm] + D-Serine [periplasm] → H+ [cytosol] + D-Serine [cytosol]
   Genes: NZ_CP059048_1_313

48. Iron (III) transport via ABC system (GTP) (periplasm)
   GTP [cytosol] + H2O [cytosol] + Fe3+ [periplasm] → Fe3+ [cytosol] + GDP [cytosol] + H+ [cytosol] + Phosphate [cytosol]
   Genes: NZ_CP059048_1_309

49. Enterochelin transport2 via ABC system periplasm
   ATP [cytosol] + Enterochelin [cytosol] + H2O [cytosol] → ADP [cytosol] + H+ [cytosol] + Phosphate [cytosol] + Enterochelin [periplasm]
   Genes: NZ_CP059048_1_1254

50. D-galactose transport via ABC system (periplasm), EC 3.6.3.17
   ATP [cytosol] + H2O [cytosol] + D-Galactose [periplasm] → ADP [cytosol] + D-Galactose [cytosol] + H+ [cytosol] + Phosphate [cytosol]
   Genes: NZ_CP059048_1_1329 or NZ_CP059048_1_954 or (NZ_CP059048_1_1329 and NZ_CP059048_1_954)

51. D-glucose transport via ABC system (periplasm), EC 3.6.3.17
   ATP [cytosol] + H2O [cytosol] + D-Glucose [periplasm] → ADP [cytosol] + D-Glucose [cytosol] + H+ [cytosol] + Phosphate [cytosol]
   Genes: NZ_CP059048_1_1291

52. L-glutamine transport via ABC system (periplasm), EC 3.6.3.21
   ATP [cytosol] + H2O [cytosol] + L-Glutamine [periplasm] → ADP [cytosol] + L-Glutamine [cytosol] + H+ [cytosol] + Phosphate [cytosol]
   Genes: NZ_CP059048_1_1781 or NZ_CP059048_1_1845 or NZ_CP059048_1_254

53. L-glutamate transport via ABC system (periplasm), EC 3.6.3.21
   ATP [cytosol] + H2O [cytosol] + L-Glutamate [periplasm] → ADP [cytosol] + L-Glutamate [cytosol] + H+ [cytosol] + Phosphate [cytosol]
   Genes: NZ_CP059048_1_2048 or NZ_CP059048_1_2290

54. 4-aminobutyrate/glutamate antiport (periplasm)
   4-Aminobutanoate [cytosol] + L-Glutamate [periplasm] ⇌ L-Glutamate [cytosol] + 4-Aminobutanoate [periplasm]
   Genes: NZ_CP059048_1_1272

55. Glycine betaine transport via ABC system (periplasm)
   ATP [cytosol] + H2O [cytosol] + Glycine betaine [periplasm] → ADP [cytosol] + Glycine betaine [cytosol] + H+ [cytosol] + Phosphate [cytosol]
   Genes: NZ_CP059048_1_917

56. Glycerol transport via channel (periplasm)
   Glycerol [cytosol] ⇌ Glycerol [periplasm]
   Genes: none (spontaneous)

57. Glycine transport in via proton symport (periplasm)
   Glycine [periplasm] + H+ [periplasm] → Glycine [cytosol] + H+ [cytosol]
   Genes: NZ_CP059048_1_313

58. H2O transport via diffusion (periplasm)
   H2O [periplasm] ⇌ H2O [cytosol]
   Genes: none (spontaneous)

59. L-histidine transport via ABC system (periplasm), EC 3.6.3.21
   ATP [cytosol] + H2O [cytosol] + L-Histidine [periplasm] → ADP [cytosol] + H+ [cytosol] + L-Histidine [cytosol] + Phosphate [cytosol]
   Genes: NZ_CP059048_1_11 or NZ_CP059048_1_1781 or NZ_CP059048_1_1845 or NZ_CP059048_1_639

60. L-histidine reversible transport via proton symport (periplasm)
   H+ [periplasm] + L-Histidine [periplasm] ⇌ H+ [cytosol] + L-Histidine [cytosol]
   Genes: NZ_CP059048_1_1849

61. L-isoleucine transport via ABC system (periplasm)
   ATP [cytosol] + H2O [cytosol] + L-Isoleucine [periplasm] → ADP [cytosol] + H+ [cytosol] + L-Isoleucine [cytosol] + Phosphate [cytosol]
   Genes: NZ_CP059048_1_1845

62. L-alanyl-D-glutamate transport in via proton symport (periplasm)
   L-alanine-D-glutamate [periplasm] + H+ [periplasm] → L-alanine-D-glutamate [cytosol] + H+ [cytosol]
   Genes: NZ_CP059048_1_627

63. L-alanyl-L-glutamate transport in via proton symport (periplasm)
   L-alanine-L-glutamate [periplasm] + H+ [periplasm] → L-alanine-L-glutamate [cytosol] + H+ [cytosol]
   Genes: NZ_CP059048_1_627

64. L-leucine transport via ABC system (periplasm)
   ATP [cytosol] + H2O [cytosol] + L-Leucine [periplasm] → ADP [cytosol] + H+ [cytosol] + L-Leucine [cytosol] + Phosphate [cytosol]
   Genes: NZ_CP059048_1_1845

65. Methanol reversible transport via diffusion (periplasm)
   Methanol [periplasm] ⇌ Methanol [cytosol]
   Genes: none (spontaneous)

66. NMN permease (periplasm)
   NMN [periplasm] → NMN [cytosol]
   Genes: NZ_CP059048_1_1099 or NZ_CP059048_1_754

67. Nitrate transport via ABC system (periplasm), EC 3.6.3.26
   ATP [cytosol] + H2O [cytosol] + Nitrate [periplasm] → ADP [cytosol] + H+ [cytosol] + Nitrate [cytosol] + Phosphate [cytosol]
   Genes: NZ_CP059048_1_1716

68. Phosphatidate transport via ABC system (n-C12:0, periplasm)
   ATP [cytosol] + H2O [cytosol] + 1,2-didodecanoyl-sn-glycerol 3-phosphate [cytosol] → ADP [cytosol] + H+ [cytosol] + Phosphate [cytosol] + 1,2-didodecanoyl-sn-glycerol 3-phosphate [periplasm]
   Genes: NZ_CP059048_1_216

69. Phosphatidate transport via ABC system (n-C14:0, periplasm)
   ATP [cytosol] + H2O [cytosol] + 1,2-ditetradecanoyl-sn-glycerol 3-phosphate [cytosol] → ADP [cytosol] + H+ [cytosol] + Phosphate [cytosol] + 1,2-ditetradecanoyl-sn-glycerol 3-phosphate [periplasm]
   Genes: NZ_CP059048_1_216

70. Phosphatidate transport via ABC system (n-C14:1, periplasm)
   ATP [cytosol] + H2O [cytosol] + 1,2-ditetradec-7-enoyl-sn-glycerol 3-phosphate [cytosol] → ADP [cytosol] + H+ [cytosol] + Phosphate [cytosol] + 1,2-ditetradec-7-enoyl-sn-glycerol 3-phosphate [periplasm]
   Genes: NZ_CP059048_1_216

71. Phosphatidate transport via ABC system (n-C16:0, periplasm)
   ATP [cytosol] + H2O [cytosol] + 1,2-dihexadecanoyl-sn-glycerol 3-phosphate [cytosol] → ADP [cytosol] + H+ [cytosol] + Phosphate [cytosol] + 1,2-dihexadecanoyl-sn-glycerol 3-phosphate [periplasm]
   Genes: NZ_CP059048_1_216

72. Phosphatidate transport via ABC system (n-C16:1, periplasm)
   ATP [cytosol] + H2O [cytosol] + 1,2-dihexadec-9-enoyl-sn-glycerol 3-phosphate [cytosol] → ADP [cytosol] + H+ [cytosol] + Phosphate [cytosol] + 1,2-dihexadec-9-enoyl-sn-glycerol 3-phosphate [periplasm]
   Genes: NZ_CP059048_1_216

73. Phosphatidate transport via ABC system (n-C18:0, periplasm)
   ATP [cytosol] + H2O [cytosol] + 1,2-dioctadecanoyl-sn-glycerol 3-phosphate [cytosol] → ADP [cytosol] + H+ [cytosol] + Phosphate [cytosol] + 1,2-dioctadecanoyl-sn-glycerol 3-phosphate [periplasm]
   Genes: NZ_CP059048_1_216

74. Phosphatidate transport via ABC system (n-C18:1, periplasm)
   ATP [cytosol] + H2O [cytosol] + 1,2-dioctadec-11-enoyl-sn-glycerol 3-phosphate [cytosol] → ADP [cytosol] + H+ [cytosol] + Phosphate [cytosol] + 1,2-dioctadec-11-enoyl-sn-glycerol 3-phosphate [periplasm]
   Genes: NZ_CP059048_1_216

75. Phosphatidylethanolamine transport via ABC system (n-C12:0, periplasm)
   ATP [cytosol] + H2O [cytosol] + Phosphatidylethanolamine (didodecanoyl, n-C12:0) [cytosol] → ADP [cytosol] + H+ [cytosol] + Phosphate [cytosol] + Phosphatidylethanolamine (didodecanoyl, n-C12:0) [periplasm]
   Genes: NZ_CP059048_1_216

76. Phosphatidylethanolamine transport via ABC system (n-C14:0, periplasm)
   ATP [cytosol] + H2O [cytosol] + Phosphatidylethanolamine (ditetradecanoyl, n-C14:0) [cytosol] → ADP [cytosol] + H+ [cytosol] + Phosphate [cytosol] + Phosphatidylethanolamine (ditetradecanoyl, n-C14:0) [periplasm]
   Genes: NZ_CP059048_1_216

77. Phosphatidylethanolamine transport via ABC system (n-C14:1, periplasm)
   ATP [cytosol] + H2O [cytosol] + Phosphatidylethanolamine (ditetradec-7-enoyl, n-C14:1) [cytosol] → ADP [cytosol] + H+ [cytosol] + Phosphate [cytosol] + Phosphatidylethanolamine (ditetradec-7-enoyl, n-C14:1) [periplasm]
   Genes: NZ_CP059048_1_216

78. Phosphatidylethanolamine transport via ABC system (n-C16:0, periplasm)
   ATP [cytosol] + H2O [cytosol] + Phosphatidylethanolamine (dihexadecanoyl, n-C16:0) [cytosol] → ADP [cytosol] + H+ [cytosol] + Phosphate [cytosol] + Phosphatidylethanolamine (dihexadecanoyl, n-C16:0) [periplasm]
   Genes: NZ_CP059048_1_216

79. Phosphatidylethanolamine transport via ABC system (n-C16:1, periplasm)
   ATP [cytosol] + H2O [cytosol] + Phosphatidylethanolamine (dihexadec-9enoyl, n-C16:1) [cytosol] → ADP [cytosol] + H+ [cytosol] + Phosphate [cytosol] + Phosphatidylethanolamine (dihexadec-9enoyl, n-C16:1) [periplasm]
   Genes: NZ_CP059048_1_216

80. Phosphatidylethanolamine transport via ABC system (n-C18:0, periplasm)
   ATP [cytosol] + H2O [cytosol] + Phosphatidylethanolamine (dioctadecanoyl, n-C18:0) [cytosol] → ADP [cytosol] + H+ [cytosol] + Phosphate [cytosol] + Phosphatidylethanolamine (dioctadecanoyl, n-C18:0) [periplasm]
   Genes: NZ_CP059048_1_216

81. Phosphatidylethanolamine transport via ABC system (n-C18:1, periplasm)
   ATP [cytosol] + H2O [cytosol] + Phosphatidylethanolamine (dioctadec-11-enoyl, n-C18:1) [cytosol] → ADP [cytosol] + H+ [cytosol] + Phosphate [cytosol] + Phosphatidylethanolamine (dioctadec-11-enoyl, n-C18:1) [periplasm]
   Genes: NZ_CP059048_1_216

82. Phosphoenolpyruvate phosphate antiporter periplasm
   Phosphate [cytosol] + Phosphoenolpyruvate [periplasm] → Phosphoenolpyruvate [cytosol] + Phosphate [periplasm]
   Genes: NZ_CP059048_1_434

83. N-acetyl-D-mannosamine transport via PTS  (periplasm)
   Phosphoenolpyruvate [cytosol] + N-Acetyl-D-mannosamine [periplasm] → N-Acetyl-D-mannosamine 6-phosphate [cytosol] + Pyruvate [cytosol]
   Genes: (NZ_CP059048_1_1727 and NZ_CP059048_1_1728) or (NZ_CP059048_1_1726 and NZ_CP059048_1_1727 and NZ_CP059048_1_1728)

84. Pyruvate reversible transport via proton symport (periplasm)
   H+ [periplasm] + Pyruvate [periplasm] ⇌ H+ [cytosol] + Pyruvate [cytosol]

85. Arbutin transport via PEP:Pyr PTS (periplasm)
   Phosphoenolpyruvate [cytosol] + Arbutin [periplasm] → Arbutin 6-phosphate [cytosol] + Pyruvate [cytosol]
   Genes: NZ_CP059048_1_1394 or NZ_CP059048_1_1690

86. Cellobiose transport via PEPPyr PTS
   Phosphoenolpyruvate [cytosol] + Cellobiose [extracellular space] → Pyruvate [cytosol] + 6pgg c [cytosol]
   Genes: (NZ_CP059048_1_370 and NZ_CP059048_1_81 and NZ_CP059048_1_82) or (NZ_CP059048_1_367 and NZ_CP059048_1_368 and NZ_CP059048_1_370 and NZ_CP059048_1_81 and NZ_CP059048_1_82)

87. Fructose transport via PEP:Pyr PTS (f6p generating) (periplasm)
   Phosphoenolpyruvate [cytosol] + D-Fructose [periplasm] → D-Fructose 6-phosphate [cytosol] + Pyruvate [cytosol]
   Genes: (NZ_CP059048_1_1727 and NZ_CP059048_1_1728) or (NZ_CP059048_1_1726 and NZ_CP059048_1_1727 and NZ_CP059048_1_1728)

88. D-glucose transport via PEP:Pyr PTS (periplasm)
   Phosphoenolpyruvate [cytosol] + D-Glucose [periplasm] → D-Glucose 6-phosphate [cytosol] + Pyruvate [cytosol]
   Genes: (NZ_CP059048_1_1727 and NZ_CP059048_1_1728) or (NZ_CP059048_1_1726 and NZ_CP059048_1_1727 and NZ_CP059048_1_1728)

89. 2-O-alpha-mannosyl-D-glycerate transport via PEP:Pyr PTS (periplasm)
   Phosphoenolpyruvate [cytosol] + 2(alpha-D-Mannosyl)-D-glycerate [periplasm] → 2(alpha-D-Mannosyl-6-phosphate)-D-glycerate [cytosol] + Pyruvate [cytosol]

90. D-mannose transport via PEP:Pyr PTS (periplasm)
   Phosphoenolpyruvate [cytosol] + D-Mannose [periplasm] → D-Mannose 6-phosphate [cytosol] + Pyruvate [cytosol]
   Genes: (NZ_CP059048_1_1727 and NZ_CP059048_1_1728) or (NZ_CP059048_1_1726 and NZ_CP059048_1_1727 and NZ_CP059048_1_1728)

91. Mannitol transport via PEP:Pyr PTS (periplasm)
   Phosphoenolpyruvate [cytosol] + D-Mannitol [periplasm] → D-Mannitol 1-phosphate [cytosol] + Pyruvate [cytosol]
   Genes: NZ_CP059048_1_23

92. Salicin transport via PEPPyr  periplasm
   Phosphoenolpyruvate [cytosol] + Salicin [periplasm] → Pyruvate [cytosol] + Salicin 6-phosphate [cytosol]
   Genes: NZ_CP059048_1_131 or (NZ_CP059048_1_1306 and NZ_CP059048_1_131)

93. Sucrose transport via PEP:Pyr  (periplasm)
   Phosphoenolpyruvate [cytosol] + Sucrose [periplasm] → Pyruvate [cytosol] + Sucrose 6-phosphate [cytosol]
   Genes: NZ_CP059048_1_382

94. Phosphatidylglycerol transport via ABC system (n-C12:0, periplasm)
   ATP [cytosol] + H2O [cytosol] + Phosphatidylglycerol (didodecanoyl, n-C12:0) [cytosol] → ADP [cytosol] + H+ [cytosol] + Phosphate [cytosol] + Phosphatidylglycerol (didodecanoyl, n-C12:0) [periplasm]
   Genes: NZ_CP059048_1_216

95. Phosphatidylglycerol transport via ABC system (n-C14:0, periplasm)
   ATP [cytosol] + H2O [cytosol] + Phosphatidylglycerol (ditetradecanoyl, n-C14:0) [cytosol] → ADP [cytosol] + H+ [cytosol] + Phosphate [cytosol] + Phosphatidylglycerol (ditetradecanoyl, n-C14:0) [periplasm]
   Genes: NZ_CP059048_1_216

96. Phosphatidylglycerol transport via ABC system (n-C14:1, periplasm)
   ATP [cytosol] + H2O [cytosol] + Phosphatidylglycerol (ditetradec-7-enoyl, n-C14:1) [cytosol] → ADP [cytosol] + H+ [cytosol] + Phosphate [cytosol] + Phosphatidylglycerol (ditetradec-7-enoyl, n-C14:1) [periplasm]
   Genes: NZ_CP059048_1_216

97. Phosphatidylglycerol transport via ABC system (n-C16:0, periplasm)
   ATP [cytosol] + H2O [cytosol] + Phosphatidylglycerol (dihexadecanoyl, n-C16:0) [cytosol] → ADP [cytosol] + H+ [cytosol] + Phosphate [cytosol] + Phosphatidylglycerol (dihexadecanoyl, n-C16:0) [periplasm]
   Genes: NZ_CP059048_1_216

98. Phosphatidylglycerol transport via ABC system (n-C16:1, periplasm)
   ATP [cytosol] + H2O [cytosol] + Phosphatidylglycerol (dihexadec-9-enoyl, n-C16:1) [cytosol] → ADP [cytosol] + H+ [cytosol] + Phosphate [cytosol] + Phosphatidylglycerol (dihexadec-9-enoyl, n-C16:1) [periplasm]
   Genes: NZ_CP059048_1_216

99. Phosphatidylglycerol transport via ABC system (n-C18:0, periplasm)
   ATP [cytosol] + H2O [cytosol] + Phosphatidylglycerol (dioctadecanoyl, n-C18:0) [cytosol] → ADP [cytosol] + H+ [cytosol] + Phosphate [cytosol] + Phosphatidylglycerol (dioctadecanoyl, n-C18:0) [periplasm]
   Genes: NZ_CP059048_1_216

100. Phosphatidylglycerol transport via ABC system (n-C18:1, periplasm)
   ATP [cytosol] + H2O [cytosol] + Phosphatidylglycerol (dioctadec-11-enoyl, n-C18:1) [cytosol] → ADP [cytosol] + H+ [cytosol] + Phosphate [cytosol] + Phosphatidylglycerol (dioctadec-11-enoyl, n-C18:1) [periplasm]
   Genes: NZ_CP059048_1_216

101. Phosphatidylglycerophosphate transport via ABC system (n-C12:0, periplasm)
   ATP [cytosol] + H2O [cytosol] + Phosphatidylglycerophosphate (didodecanoyl, n-C12:0) [cytosol] → ADP [cytosol] + H+ [cytosol] + Phosphate [cytosol] + Phosphatidylglycerophosphate (didodecanoyl, n-C12:0) [periplasm]
   Genes: NZ_CP059048_1_216

102. Phosphatidylglycerophosphate transport via ABC system (n-C14:0, periplasm)
   ATP [cytosol] + H2O [cytosol] + Phosphatidylglycerophosphate (ditetradecanoyl, n-C14:0) [cytosol] → ADP [cytosol] + H+ [cytosol] + Phosphate [cytosol] + Phosphatidylglycerophosphate (ditetradecanoyl, n-C14:0) [periplasm]
   Genes: NZ_CP059048_1_216

103. Phosphatidylglycerophosphate transport via ABC system (n-C14:1, periplasm)
   ATP [cytosol] + H2O [cytosol] + Phosphatidylglycerophosphate (ditetradec-7-enoyl, n-C14:1) [cytosol] → ADP [cytosol] + H+ [cytosol] + Phosphate [cytosol] + Phosphatidylglycerophosphate (ditetradec-7-enoyl, n-C14:1) [periplasm]
   Genes: NZ_CP059048_1_216

104. Phosphatidylglycerophosphate transport via ABC system (n-C16:0, periplasm)
   ATP [cytosol] + H2O [cytosol] + Phosphatidylglycerophosphate (dihexadecanoyl, n-C16:0) [cytosol] → ADP [cytosol] + H+ [cytosol] + Phosphate [cytosol] + Phosphatidylglycerophosphate (dihexadecanoyl, n-C16:0) [periplasm]
   Genes: NZ_CP059048_1_216

105. Phosphatidylglycerophosphate transport via ABC system (n-C18:0, periplasm)
   ATP [cytosol] + H2O [cytosol] + Phosphatidylglycerophosphate (dioctadecanoyl, n-C18:0) [cytosol] → ADP [cytosol] + H+ [cytosol] + Phosphate [cytosol] + Phosphatidylglycerophosphate (dioctadecanoyl, n-C18:0) [periplasm]
   Genes: NZ_CP059048_1_216

106. Protoheme transport via ABC system (periplasm), EC 3.6.3.41
   ATP [cytosol] + H2O [cytosol] + Protoheme [cytosol] → ADP [cytosol] + H+ [cytosol] + Phosphate [cytosol] + Protoheme [periplasm]
   Genes: NZ_CP059048_1_108

107. L-phenylalanine reversible transport via proton symport (periplasm)
   H+ [periplasm] + L-Phenylalanine [periplasm] ⇌ H+ [cytosol] + L-Phenylalanine [cytosol]
   Genes: NZ_CP059048_1_1849

108. L-proline transport via ABC system (periplasm)
   ATP [cytosol] + H2O [cytosol] + L-Proline [periplasm] → ADP [cytosol] + H+ [cytosol] + Phosphate [cytosol] + L-Proline [cytosol]
   Genes: NZ_CP059048_1_1845 or NZ_CP059048_1_917

109. L-proline reversible transport via proton symport (periplasm)
   H+ [periplasm] + L-Proline [periplasm] ⇌ H+ [cytosol] + L-Proline [cytosol]
   Genes: NZ_CP059048_1_729

110. Putrescine transport via ABC system (periplasm), EC 3.6.3.31
   ATP [cytosol] + H2O [cytosol] + Putrescine [periplasm] → ADP [cytosol] + H+ [cytosol] + Phosphate [cytosol] + Putrescine [cytosol]
   Genes: NZ_CP059048_1_11

111. D-ribose transport via ABC system (periplasm), EC 3.6.3.17
   ATP [cytosol] + H2O [cytosol] + D-Ribose [periplasm] → ADP [cytosol] + H+ [cytosol] + Phosphate [cytosol] + D-Ribose [cytosol]
   Genes: NZ_CP059048_1_1328 or NZ_CP059048_1_1329 or NZ_CP059048_1_954 or (NZ_CP059048_1_1329 and NZ_CP059048_1_954) or (NZ_CP059048_1_1328 and NZ_CP059048_1_1657 and NZ_CP059048_1_1659)

112. Salmochelin S4 transport via ABC system periplasm
   ATP [cytosol] + H2O [cytosol] + Salmochelin-S4 [cytosol] → ADP [cytosol] + H+ [cytosol] + Phosphate [cytosol] + Salmochelin-S4 [periplasm]
   Genes: NZ_CP059048_1_1254

113. Spermidine transport out via proton antiport (periplasm)
   Spermidine [cytosol] + H+ [periplasm] → H+ [cytosol] + Spermidine [periplasm]
   Genes: NZ_CP059048_1_1103 and NZ_CP059048_1_86

114. L-tryptophan reversible transport via proton symport (periplasm)
   H+ [periplasm] + L-Tryptophan [periplasm] ⇌ H+ [cytosol] + L-Tryptophan [cytosol]
   Genes: NZ_CP059048_1_1849

115. L-tyrosine reversible transport via proton symport (periplasm)
   H+ [periplasm] + L-Tyrosine [periplasm] ⇌ H+ [cytosol] + L-Tyrosine [cytosol]
   Genes: NZ_CP059048_1_1849

116. UHBZ1t LPAREN pp RPAREN
   H+ [periplasm] + 4-Hydroxybenzoate [periplasm] ⇌ 4-Hydroxybenzoate [cytosol] + H+ [cytosol]
   Genes: NZ_CP059048_1_540

117. L-valine transport via ABC system (periplasm)
   ATP [cytosol] + H2O [cytosol] + L-Valine [periplasm] → ADP [cytosol] + H+ [cytosol] + Phosphate [cytosol] + L-Valine [cytosol]
   Genes: NZ_CP059048_1_1845

118. L-valine reversible transport via proton symport (periplasm)
   H+ [periplasm] + L-Valine [periplasm] ⇌ H+ [cytosol] + L-Valine [cytosol]
   Genes: NZ_CP059048_1_1574

119. D-xylose transport via ABC system (periplasm)
   ATP [cytosol] + H2O [cytosol] + D-Xylose [periplasm] → ADP [cytosol] + H+ [cytosol] + Phosphate [cytosol] + D-Xylose [cytosol]
   Genes: NZ_CP059048_1_48

120. Cadmium (Cd+2) transport out via proton antiport (periplasm)
   Cadmium [cytosol] + H+ [periplasm] + Potassium [periplasm] → H+ [cytosol] + Potassium [cytosol] + Cadmium [periplasm]
   Genes: NZ_CP059048_1_263

121. Ammonium transport out via K+ antiport (periplasm)
   Potassium [cytosol] + Ammonium [periplasm] → Ammonium [cytosol] + Potassium [periplasm]

122. Cobalt transport out via proton antiporter (periplasm)
   Co2+ [cytosol] + H+ [periplasm] + Potassium [periplasm] → H+ [cytosol] + Potassium [cytosol] + Co2+ [periplasm]
   Genes: NZ_CP059048_1_263

123. Iron(II) transport out via antiport (periplasm)
   Fe2+ [cytosol] + H+ [periplasm] + Potassium [periplasm] → H+ [cytosol] + Potassium [cytosol] + Fe2+ [periplasm]
   Genes: NZ_CP059048_1_263

124. Iron (II) transport via ABC system (GTP) (periplasm)
   GTP [cytosol] + H2O [cytosol] + Fe2+ [periplasm] → Fe2+ [cytosol] + GDP [cytosol] + H+ [cytosol] + Phosphate [cytosol]
   Genes: NZ_CP059048_1_309

125. Nickel transport out via antiport (periplasm)
   Nickel [cytosol] + H+ [periplasm] + Potassium [periplasm] → H+ [cytosol] + Potassium [cytosol] + Nickel [periplasm]
   Genes: NZ_CP059048_1_263

126. Zinc transport out via antiport (periplasm)
   Zinc [cytosol] + H+ [periplasm] + Potassium [periplasm] → H+ [cytosol] + Potassium [cytosol] + Zinc [periplasm]
   Genes: NZ_CP059048_1_263

127. L-cysteine export via ABC system (cytoplasm to periplasm), EC 3.6.3.21
   ATP [cytosol] + L-Cysteine [cytosol] + H2O [cytosol] → ADP [cytosol] + H+ [cytosol] + Phosphate [cytosol] + L-Cysteine [periplasm]
   Genes: NZ_CP059048_1_630 or (NZ_CP059048_1_630 and NZ_CP059048_1_631)

128. L-cysteine uptake via ABC system (periplasm), EC 3.6.3.21
   ATP [cytosol] + H2O [cytosol] + L-Cysteine [periplasm] → ADP [cytosol] + L-Cysteine [cytosol] + H+ [cytosol] + Phosphate [cytosol]
   Genes: NZ_CP059048_1_889 and NZ_CP059048_1_890

129. Glutathione export via ABC system (cytoplasm to periplasm)
   ATP [cytosol] + Reduced glutathione [cytosol] + H2O [cytosol] → ADP [cytosol] + H+ [cytosol] + Phosphate [cytosol] + Reduced glutathione [periplasm]
   Genes: NZ_CP059048_1_1253 or NZ_CP059048_1_630 or (NZ_CP059048_1_630 and NZ_CP059048_1_631)

130. Reduced glutathione via ABC system (periplasm)
   ATP [cytosol] + H2O [cytosol] + Reduced glutathione [periplasm] → ADP [cytosol] + Reduced glutathione [cytosol] + H+ [cytosol] + Phosphate [cytosol]
   Genes: (NZ_CP059048_1_1865 and NZ_CP059048_1_1866) or (NZ_CP059048_1_1865 and NZ_CP059048_1_306)

131. Lactose transport via proton aniport (periplasm)
   Lactose [cytosol] + H+ [periplasm] → H+ [cytosol] + Lactose [periplasm]
   Genes: NZ_CP059048_1_290

132. Lactose transport via proton symport (periplasm)
   H+ [periplasm] + Lactose [periplasm] ⇌ H+ [cytosol] + Lactose [cytosol]

133. L-lysine transport via ABC system (periplasm), EC 3.6.3.21
   ATP [cytosol] + H2O [cytosol] + L-Lysine [periplasm] → ADP [cytosol] + H+ [cytosol] + L-Lysine [cytosol] + Phosphate [cytosol]
   Genes: NZ_CP059048_1_11 or NZ_CP059048_1_1781 or NZ_CP059048_1_639

134. L-lysine transport out via proton antiport (cytoplasm to periplasm)
   L-Lysine [cytosol] + H+ [periplasm] → H+ [cytosol] + L-Lysine [periplasm]

135. L-lysine transport in via proton symport (periplasm)
   H+ [periplasm] + L-Lysine [periplasm] → H+ [cytosol] + L-Lysine [cytosol]
   Genes: NZ_CP059048_1_2230 or NZ_CP059048_1_324

136. Melibiose transport in via symport (periplasm)
   H+ [periplasm] + Melibiose [periplasm] → H+ [cytosol] + Melibiose [cytosol]
   Genes: NZ_CP059048_1_1594 or NZ_CP059048_1_1999

137. Melibiose transport in via antiport (periplasm)
   Melibiose [cytosol] + H+ [periplasm] → H+ [cytosol] + Melibiose [periplasm]
   Genes: NZ_CP059048_1_290

Genes: NZ_CP059048_1_540, NZ_CP059048_1_434, NZ_CP059048_1_1370, NZ_CP059048_1_1727, NZ_CP059048_1_1728, NZ_CP059048_1_1726, NZ_CP059048_1_1752, NZ_CP059048_1_1845, NZ_CP059048_1_1866, NZ_CP059048_1_1867, NZ_CP059048_1_313, NZ_CP059048_1_290, NZ_CP059048_1_1394, NZ_CP059048_1_1690, NZ_CP059048_1_11, NZ_CP059048_1_1781, NZ_CP059048_1_639, NZ_CP059048_1_2085, NZ_CP059048_1_2048, NZ_CP059048_1_2290, NZ_CP059048_1_1716, NZ_CP059048_1_1717, NZ_CP059048_1_263, NZ_CP059048_1_370, NZ_CP059048_1_81, NZ_CP059048_1_82, NZ_CP059048_1_367, NZ_CP059048_1_368, NZ_CP059048_1_917, NZ_CP059048_1_630, NZ_CP059048_1_631, NZ_CP059048_1_889, NZ_CP059048_1_890, NZ_CP059048_1_1072, NZ_CP059048_1_309, NZ_CP059048_1_1254, NZ_CP059048_1_1329, NZ_CP059048_1_954, NZ_CP059048_1_1291, NZ_CP059048_1_254, NZ_CP059048_1_1272, NZ_CP059048_1_1253, NZ_CP059048_1_1865, NZ_CP059048_1_306, NZ_CP059048_1_1849, NZ_CP059048_1_627, NZ_CP059048_1_2230, NZ_CP059048_1_324, NZ_CP059048_1_1594, NZ_CP059048_1_1999, NZ_CP059048_1_23, NZ_CP059048_1_1099, NZ_CP059048_1_754, NZ_CP059048_1_216, NZ_CP059048_1_108, NZ_CP059048_1_729, NZ_CP059048_1_1328, NZ_CP059048_1_1657, NZ_CP059048_1_1659, NZ_CP059048_1_131, NZ_CP059048_1_1306, NZ_CP059048_1_1103, NZ_CP059048_1_86, NZ_CP059048_1_382, NZ_CP059048_1_1574, NZ_CP059048_1_48